Achromobacter xylosoxidans GCA_027529565.1 (cristalzucsd/Achromobacter_xylosoxidans): Exchange and demand reactions
Organism: Achromobacter xylosoxidans
356 reactions.

Boundary reactions, extracellular, both ways: Phosphate; CO2; Iron (Fe3+); H+; Manganese; Succinate; Fe2+; Zinc; Magnesium; Calcium; Nickel; Copper; Selenate; Co2+; H2O; Molybdate; Sulfate; Ammonium; Potassium; Sodium; Chloride; O2; Tungstate; Selenite.
Boundary reactions, extracellular, leaves the system: L-Methionine; L-Methionine Sulfoxide; N-Acetyl-D-glucosamine; Cellobiose; L-Carnitine; Hypoxanthine; L-Isoleucine; Choline; L-Lactate; L-Leucine; D-Gluconate; Nitrate; Ornithine; L-Glutamine; L-Proline; Glycerol; D-Mannose; Adenine; 4-Aminobutanoate; Acetate; 2-Oxoglutarate; L-Alanine; L-Arginine; L-Aspartate; Pyruvate; Thymidine; D-Ribose; L-Tyrosine; Cytidine; Deoxycytidine; Fumarate; D-Sorbitol; L-Glutamate; Guanine; Biotin; Putrescine; Spermidine; Thymine; Xanthosine; D-Glucose; Allantoin; Uracil; L-Valine; Xanthine; Deoxyguanosine; L-Arabinose; D-Fructose; D-Galactose; D-Xylose; Deoxyuridine; Formate; Glycine; Hydrogen; L-Lysine; L-Serine; Thiamin; L-Tryptophan; Deoxyinosine; FMN; Oxidized glutathione; Trimethylamine N-oxide; Acetaldehyde; Melibiose; Sucrose; Trehalose; Hexadecenoate (n-C16:1); D-Lactate; Tetradecenoate (n-C14:1); Hydrogen sulfide; Reduced glutathione; Meso-2,6-Diaminoheptanedioate; N-Acetylneuraminate; AMP; Dihydroxyacetone; L-Fucose; D-Methionine; L-tartrate; Taurine; Maltopentaose; D-Glyceraldehyde; D-Glucuronate; NMN; Urea; D-Fructose 6-phosphate; L-Rhamnose; Tetradecanoate (n-C14:0); Glycolate; D-Glucose 6-phosphate; 2-Dehydro-3-deoxy-D-gluconate; S-Methyl-L-methionine; D-Galactarate; L-Idonate; Indole; 3-hydroxycinnamic acid; Acetoacetate; N-Acetyl-D-mannosamine; D-Galacturonate; Adenosine; Inosine; Glycerol 3-phosphate; Butyrate (n-C4:0); Lactose; Octadecanoate (n-C18:0); Cob(I)alamin; Nicotinate; Deoxyadenosine; D-Serine; D-Glucosamine 6-phosphate; 1,5-Diaminopentane; Octadecenoate (n-C18:1); Cyanate; D-Galactonate; Glycine betaine; Sulfite; L-Ascorbate; Beta-Alanine; Agmatine; Myo-Inositol hexakisphosphate; Phosphonate; Hexanoate (n-C6:0); L-Lyxose; N-Acetylmuramate; Decanoate (n-C10:0); D-Allose; Octanoate (n-C8:0); Gamma-butyrobetaine; L-Xylulose; GDP; GTP; Trimethylamine; D-Fructuronate; Maltotriose; Cobinamide; Aerobactin; Coprogen; Methane; Adenosylcobalamin; Propionate (n-C3:0); Nitric oxide; Flavin adenine dinucleotide oxidized; Methanol; Fe(III)dicitrate; Fe(III)hydroxamate; Ferrichrome; Fe-enterobactin; Generic ferrioxamine-Fe-III; 3 AMP; Guanosine 3 phosphate; 3 UMP; (R)-Glycerate.
Boundary reactions, extracellular, leaves the system: (enterobacterial common antigen)x4 core oligosaccharide lipid A; D-Malate; Mercury charged 2; Protoheme; Methanesulfonate; 2',3'-Cyclic AMP; 2',3'-Cyclic GMP; 2',3'-Cyclic UMP; Sulfoacetate; Butanesulfonate; Ethanesulfonate; Tyramine; IMP; Fe(III)hydoxamate, unloaded; 2,3-diaminopropionate; Cadmium; Enterochelin; Ferrichrome minus Fe(III); Cys Gly; N,N'-diacetylchitobiose; GMP; Hydrogen peroxide; UMP; Pyridoxamine; Fructoselysine; Phosphoethanolamine KDO(2)-lipid (A); Hepta-acylated core oligosaccharide lipid A (E. coli); Ethanolamine; Hexadecanoate (n-C16:0); D-Glucarate; D-Alanine; D-Mannitol; Maltose; (R)-Pantothenate; L-Asparagine; Citrate; L-Malate; D-Glucosamine; Myo-Inositol; L-Phenylalanine; L-Threonine; Uridine; Dodecanoate (n-C12:0); Alpha-D-Ribose 5-phosphate; Glycerol 2-phosphate; Hepta-acylated KDO(2)-lipid (A); CMP; Maltohexaose; Cytosine; Ethanol; Sn-Glycero-3-phosphoethanolamine; Phenylacetaldehyde; L-Histidine; Dimethyl sulfoxide; (S)-Propane-1,2-diol; Phenylpropanoate; N-Acetyl-D-glucosamine 1-phosphate; Galactitol; D-Glucuronate 1-phosphate; L-Threonine O-3-phosphate; Formaldehyde; Pyridoxine; N-Acetyl-D-galactosamine; Sulfur dioxide; Dimethyl sulfide; N-Acetyl-D-galactosamine 1-phosphate; Hydrogen cyanide; Phosphotyrosine; UDP-N-acetyl-D-glucosamine; UDP-N-acetyl-D-galactosamine; UDPglucose; UDPgalactose; UDP-D-glucuronate; 1,4-alpha-D-glucan; O-Phospho-L-serine; Xanthosine 5'-phosphate; DAMP; DIMP C10H12N4O7P; Isethionic acid; Arsenite; Thiocyanate; Ferric 2,3-dihydroxybenzoylserine; Ferroxamine minus Fe(3); Sn-Glycero-3-phosphocholine; Glycerophosphoglycerol; Sn-Glycero-3-phospho-1-inositol; Glycerophosphoserine; Phenethylamine; 3,4-Dihydroxyphenylacetaldehyde; L-Cysteine; Guanosine; Orotate; 2(alpha-D-Mannosyl)-D-glycerate; L-methionine-R-sulfoxide; DGMP; 4-Hydroxyphenylacetaldehyde; 3-(3-hydroxy-phenyl)propionate; D-Mannose 6-phosphate; Thiosulfate; Nitrous oxide; Maltotetraose; D-Alanyl-D-alanine; DTMP; Lipoate; Pyridoxal; D-Glucose 1-phosphate; L-Prolinylglycine; Beta D-Galactose; DUMP; (R)-Propane-1,2-diol; Superoxide anion; Alpha-D-Galactose 1-phosphate; DCMP; 2',3'-Cyclic CMP; 3 CMP; Urate; Shikimate; Coprogen unloaded (no Fe(III)); Silver; D-Cysteine; O-Acetyl-L-serine; Cu+; Aerobactin minus Fe3; Dopamine; D-tartrate; L-Galactonate; L-Homoserine; D-Carnitine; L-alanine-D-glutamate-meso-2,6-diaminoheptanedioate-D-alanine; 5-Dehydro-D-gluconate; L-alanine-D-glutamate-meso-2,6-diaminoheptanedioate; Psicoselysine; N-Acetyl-D-glucosamine(anhydrous)N-Acetylmuramic acid; Propanal; L-alanine-D-glutamate; 5-Methylthio-D-ribose; L-alanine-L-glutamate; Tetracycline; Minocycline; Arbutin; D-Xylonate; (2R,4S)-2-methyl-2,3,3,4-tetrahydroxytetrahydrofuran; Doxorubicin; 2,3-Dihydroxypropane-1-sulfonate; Cesium ion; Fusidic acid; Methylphosphonic acid; Chloramphenicol; Novobiocin; 2 Deoxy D glucose.
Boundary reactions, extracellular, leaves the system: Sulphoquinovose; 4-aminobenzoyl-glutamate; Rifampin; 1-O-methyl-Beta-D-glucuronate; Quinate; 3-Hydroxypropanoate; 2-Oxobutanoate; Glyoxylate; Glycogen; Gamma-glutamyl-gamma aminobutyric acid; 4-Hydroxybenzoate; Oxalate; N-Acetyl-L-glutamate; D-Glutamate; L-Citrulline; Hydroxylamine; Gly asp L; Gly glu L; L alanylglycine; Gly pro L; Ala L asp L; Ala Gln; Ala L glu L; Ala His; Ala Leu; Ala L Thr L; Gly asn L; Gly Gln; Gly Met; Met L ala L.
Boundary reactions, cytoplasm, leaves the system: Uracil.
Boundary reactions, extracellular, closed by default: Nitrite.